Drug metabolism - other enzymes in Gardnerella vaginalis
Subsystem of 2702.171 (emmamglass/bacterialvaginosis_interactions), a genome-scale metabolic model of Gardnerella vaginalis. It holds 6 reactions and 5 genes.
The model file names no subsystems; reactions are grouped by the subsystem or pathway that their identifiers have in BiGG, VMH, KEGG or MetaCyc, so a group may be only a fragment of its pathway.
The model names genes by KEGG entries, such as atm:ANT_25940. These are probably homologs, not this organism's own genes.

1. 5-fluorouridine:phosphate alpha-D-ribosyltransferase, EC 2.4.2.3
   Ribose 1-phosphate + 5-FU -> 5-Fluorouridine + Phosphate  (cytosol)
   Genes: atm:ANT_25940

2. 6-Methylthiopurine 5'-Monophosphate Ribonucleotide:Diphosphate Phospho-D-Ribosyltransferase, EC 2.4.2.8
   6-Methylmercaptopurine + PRPP <-> 6-Methylthioinosine-5'-monophosphate + PPi + H+  (cytosol)
   Genes: gva:HMPREF0424_1133

3. 6-Thioinosine 5'-Monophosphate:Diphosphate Phospho-D-Ribosyltransferase, EC 2.4.2.8
   Mercaptopurine + PRPP <-> 6-Thioinosine 5'-monophosphate + PPi + H+  (cytosol)
   Genes: gva:HMPREF0424_1133

4. 6-thioinosine 5'-monophosphate:NAD+ oxidoreductase, EC 1.1.1.205
   H2O + NAD + 6-Thioinosine 5'-monophosphate <-> 6-Thioxanthine 5'-monophosphate + NADH + H+  (cytosol)
   Genes: gva:HMPREF0424_0814 or gva:HMPREF0424_1082

5. 6-Thioxanthine 5'-Monophosphate:L-Glutamine Amido-Ligase (Amp-Forming), EC 6.3.5.2
   6-Thioxanthine 5'-monophosphate + H2O + ATP + L-Glutamine <-> 6-Thioguanosine monophosphate + PPi + AMP + L-Glutamate + 3 H+  (cytosol)
   Genes: gva:HMPREF0424_0626

6. 6-Thioguanosine Monophosphate:Diphosphate Phospho-D-Ribosyltransferase, EC 2.4.2.8
   Thioguanine + PRPP <-> 6-Thioguanosine monophosphate + PPi + H+  (cytosol)
   Genes: gva:HMPREF0424_1133

Genes: atm:ANT_25940, gva:HMPREF0424_1133, gva:HMPREF0424_0626, gva:HMPREF0424_0814, gva:HMPREF0424_1082